Pyrimidine catabolism in Bifidobacterium longum subsp longum 35B
Subsystem of AGORA2 Bifidobacterium longum subsp longum 35B, a genome-scale metabolic model of Bifidobacterium longum subsp longum 35B, version 2.01. It holds 14 reactions and 14 genes.

1. Cytosine Deaminase (CSND), EC 3.5.4.1
   cytosine + H2O + H+ -> Ammonium + uracil  (cytosol)
   Genes: WP_007056631.1 or WP_007051223.1 or HMPREF1314_RS10000
   Rhea 20608; KEGG R00974; MetaNetX MNXR96927

2. NAD dependent dihydoorotic acid dehydrogenase (DHORDnad)
   (S)-dihydroorotate + NAD+ -> H+ + NADH + Orotate  (cytosol)
   Genes: 1161904.3.165_11.peg or 1161904.3.166_10.peg

3. DUTP Diphosphatase (DUTPDP), EC 3.6.1.-, 3.6.1.23, 3.6.1.9
   dUTP + H2O -> dUMP + H+ + Diphosphate  (cytosol)
   Genes: (HMPREF1314_RS08610 or WP_007055963.1) or (HMPREF1314_RS06335 or WP_007052850.1)
   Rhea 10251; KEGG R02100; MetaNetX MNXR97822

4. 5-Nucleotidase (dUMP) (NTD1), EC 3.1.3.5, 3.1.3.89
   dUMP + H2O -> Deoxyuridine + phosphate  (cytosol)
   Genes: HMPREF1314_RS05175 or HMPREF1314_RS10020
   Rhea 29358; KEGG R02102; MetaNetX MNXR102028

5. 5-Methylcytosine aminohydrolase (MCSNAH1r), EC 3.5.4.1
   5-Methylcytosine + H2O + H+ -> Ammonium + Thymine  (cytosol)
   Genes: WP_007056631.1 or WP_007051223.1 or HMPREF1314_RS10000
   MetaNetX MNXR83288

6. 5, 6-Dihydrothymine:NAD+ Oxidoreductase (r0330), EC 1.3.1.1
   H+ + NADH + Thymine -> 5,6-dihydrothymine + NAD+  (cytosol)
   Genes: WP_007056783.1
   KEGG R01414; MetaNetX MNXR105323

7. 5-Nucleotidase (dCMP) (NTD3), EC 3.1.3.5, 3.1.3.89
   dCMP + H2O -> Deoxycytidine + phosphate  (cytosol)
   Genes: HMPREF1314_RS10020 or HMPREF1314_RS05175
   Rhea 29366; KEGG R01664; MetaNetX MNXR102033

8. Deoxycytidine Deaminase (DCYTD), EC 3.5.4.5
   Deoxycytidine + H2O + H+ -> Deoxyuridine + Ammonium  (cytosol)
   Genes: HMPREF1314_RS03880
   Rhea 13436; KEGG R02485; MetaNetX MNXR97207

9. 5-Nucleotidase (CMP) (NTD4), EC 3.1.3.5, 3.1.3.91
   CMP + H2O -> Cytidine + phosphate  (cytosol)
   Genes: HMPREF1314_RS10020 or HMPREF1314_RS05175
   Rhea 29370; KEGG R00511; MetaNetX MNXR102034

10. Cytidine Deaminase (CYTD), EC 3.5.4.5
   Cytidine + H2O + H+ -> Ammonium + Uridine  (cytosol)
   Genes: HMPREF1314_RS03880
   Rhea 16072; KEGG R01878; MetaNetX MNXR97039

11. 5-Nucleotidase (dTMP) (NTD5), EC 3.1.3.35, 3.1.3.5, 3.1.3.89
   dTMP + H2O -> phosphate + Thymidine  (cytosol)
   Genes: HMPREF1314_RS10020 or HMPREF1314_RS05175
   Rhea 11083; KEGG R01569; MetaNetX MNXR102035

12. P1,P4-Bis(5-nucleosyl)-tetraphosphate nucleotidohydrolase (UP4GH), EC 3.6.1.17
   H2O + P1,P4-Bis(5-uridyl) tetraphosphate; UppppU <-> 2 H+ + UMP + UTP  (cytosol)
   Genes: HMPREF1314_RS04470
   MetaNetX MNXR73713

13. 5-Nucleotidase (UMP) (NTD2), EC 3.1.3.5
   H2O + UMP -> phosphate + Uridine  (cytosol)
   Genes: HMPREF1314_RS10020 or HMPREF1314_RS05175
   Rhea 29362; KEGG R00963; MetaNetX MNXR102032

14. 5, 6-Dihydrouracil:NAD+ Oxidoreductase (r0236), EC 1.3.1.1
   5,6-dihydrouracil + NAD+ -> H+ + NADH + uracil  (cytosol)
   Genes: WP_007056783.1
   MetaNetX MNXR5810